MM130.1 (migp11/consistency-analysis): D-galactarate
Organism: an organism or community that the file does not name
3 reactions and 1 gene.

reaction | equation | compartment | EC | gene rule | PMID
rxn05565: galactarate transport in via proton symport | H+ [extracellular] + D-Mucic acid [extracellular] => D-Mucic acid [cytosol] + H+ [cytosol] | several | 2.A.3.1.- | GENE | -
rxn05572: glucarate transport in via proton symport | H+ [extracellular] + D-Glucarate [extracellular] <=> H+ [cytosol] + D-Glucarate [cytosol] | several | 2.A.3.1.- | GENE | -
rxn07845: D-glucarate hydro-lyase | D-Glucarate => H2O + 2-Dehydro-3-deoxy-D-glucarate | cytosol | 4.2.1.40 | GENE | -